40324.967 (emmamglass/ProbioticsAndWomensHealth): genome-scale metabolic model of Stenotrophomonas maltophilia
File 40324.967.sbml in the GitHub repository emmamglass/ProbioticsAndWomensHealth.

The model has 1330 reactions, 1414 metabolites and 1256 genes. Metabolites by compartment: cytosol 1371, extracellular 43.
The model file names no subsystems; reactions are grouped by the subsystem or pathway that their identifiers have in BiGG, VMH, KEGG or MetaCyc, so a group may be only a fragment of its pathway.

Subsystems (reactions, genes):
- Reactions with no subsystem: 100, 210
- Purine metabolism: 71, 119
- Pyrimidine metabolism: 64, 54
- Exchange and demand reactions: 44, 0
- Fatty acid biosynthesis: 40, 41
- Transport: 38, 0
- Arginine and proline metabolism: 32, 39
- Cysteine and methionine metabolism: 32, 37
- Glycine, serine and threonine metabolism: 30, 40
- Ubiquinone and other terpenoid-quinone biosynthesis: 26, 39
- Fatty acid elongation: 26, 12
- Glycerophospholipid metabolism: 26, 23
- Porphyrin and chlorophyll metabolism: 25, 34
- Glycolysis / Gluconeogenesis: 24, 51
- Valine, leucine and isoleucine degradation: 23, 26
- Pentose phosphate pathway: 21, 31
- Metabolism of xenobiotics by cytochrome P450: 21, 23
- Alanine, aspartate and glutamate metabolism: 20, 33
- Phenylalanine, tyrosine and tryptophan biosynthesis: 19, 26
- Phenylalanine metabolism: 19, 29
- Lipopolysaccharide biosynthesis: 19, 25
- Valine, leucine and isoleucine biosynthesis: 18, 14
- Nicotinate and nicotinamide metabolism: 18, 34
- Folate biosynthesis: 17, 16
- Histidine metabolism: 17, 25
- Tryptophan metabolism: 16, 24
- Pyruvate metabolism: 15, 28
- Fructose and mannose metabolism: 15, 18
- Amino sugar and nucleotide sugar metabolism: 14, 21
- Pantothenate and CoA biosynthesis: 14, 19
- One carbon pool by folate: 14, 13
- Vitamin B6 metabolism: 14, 13
- Glutathione metabolism: 14, 17
- Methane metabolism: 14, 16
- Citrate cycle (TCA cycle): 13, 21
- Starch and sucrose metabolism: 12, 25
- Glyoxylate and dicarboxylate metabolism: 12, 30
- Benzoate degradation: 12, 16
- Fatty Acid Degradation: 12, 26
- Chlorocyclohexane and chlorobenzene degradation: 11, 12
- Glycerolipid metabolism: 10, 18
- Drug metabolism - other enzymes: 10, 9
- Riboflavin metabolism: 10, 13
- Lysine biosynthesis: 10, 19
- Terpenoid backbone biosynthesis: 10, 11
- Limonene and pinene degradation: 9, 13
- Selenocompound metabolism: 9, 27
- beta-Alanine metabolism: 9, 14
- Propanoate metabolism: 9, 11
- Streptomycin biosynthesis: 8, 13
- Fluorobenzoate degradation: 8, 10
- Geraniol degradation: 7, 6
- Inositol phosphate metabolism: 7, 8
- Chloroalkane and chloroalkene degradation: 7, 13
- Nitrogen metabolism: 7, 12
- Thiamine metabolism: 7, 10
- Biotin metabolism: 7, 11
- Glucosinolate biosynthesis: 7, 2
- Steroid hormone biosynthesis: 6, 2
- Aminobenzoate degradation: 6, 8
- Sulfur metabolism: 6, 13
- Toluene degradation: 6, 10
- Tyrosine metabolism: 6, 11
- Peptidoglycan biosynthesis: 6, 12
- Pentose and glucuronate interconversions: 6, 7
- Drug metabolism - cytochrome P450: 5, 23
- Butanoate metabolism: 5, 5
- Biosynthesis of 12-, 14- and 16-membered macrolides: 5, 2
- Galactose metabolism: 5, 8
- Xylene degradation: 5, 2
- Nitrotoluene degradation: 4, 2
- Arachidonic acid metabolism: 4, 5
- Ascorbate and aldarate metabolism: 4, 7
- Penicillin and cephalosporin biosynthesis: 4, 4
- Steroid biosynthesis: 4, 2
- Synthesis and degradation of ketone bodies: 4, 6
- Ether lipid metabolism: 4, 3
- Primary bile acid biosynthesis: 4, 1
- D-Glutamine and D-glutamate metabolism: 3, 5
- Monoterpenoid biosynthesis: 3, 1
- Cyanoamino acid metabolism: 3, 12
- Biosynthesis of unsaturated fatty acids: 3, 19
- Caprolactam degradation: 3, 8
- Naphthalene degradation: 3, 6
- Steroid degradation: 3, 3
- fatty acid beta-oxidation II (peroxisome): 3, 6
- Lysine degradation: 3, 3
- alpha-Linolenic acid metabolism: 3, 1
- phytyl diphosphate biosynthesis: 3, 1
- Carotenoid biosynthesis: 3, 1
- Phenylpropanoid biosynthesis: 2, 11
- molybdenum cofactor biosynthesis: 2, 8
- D-Alanine metabolism: 2, 5
- Taurine and hypotaurine metabolism: 2, 3
- Carbon fixation in photosynthetic organisms: 2, 2
- Biosynthesis of siderophore group nonribosomal peptides: 2, 3
- S-methyl-5'-thioadenosine degradation III: 2, 2
- Sphingolipid metabolism: 2, 2
- superpathway of (Kdo)2-lipid A biosynthesis: 1, 1
- Styrene degradation: 1, 4
- superpathway of seleno-compound metabolism: 1, 2
- Butirosin and neomycin biosynthesis: 1, 4
- benzoyl-CoA degradation I (aerobic): 1, 1
- beta-alanine biosynthesis II: 1, 3
- Kdo transfer to lipid IVA III (Chlamydia): 1, 2
- pyruvate fermentation to acetate and lactate I: 1, 11
- citrate lyase activation: 1, 2
- Retinol metabolism: 1, 5
- enterobacterial common antigen biosynthesis: 1, 3
- C5-Branched dibasic acid metabolism: 1, 2
- Carbon fixation pathways in prokaryotes: 1, 3
- rebeccamycin biosynthesis: 1, 1
- cyanate degradation: 1, 2
- unsaturated, even numbered fatty acid beta-oxidation: 1, 2
- N-Glycan biosynthesis: 1, 3
- Glycosphingolipid biosynthesis - ganglio series: 1, 3
- Lipoic acid metabolism: 1, 1
- superpathway of cytosolic glycolysis (plants), pyruvate dehydrogenase and TCA cycle: 1, 5
- sulfide oxidation III (persulfide dioxygenase): 1, 1
- Tropane, piperidine and pyridine alkaloid biosynthesis: 1, 1
- Biosynthesis of type II polyketide products: 1, 1
- glycerol degradation V: 1, 1
- Ethylbenzene degradation: 1, 1
- Sesquiterpenoid and triterpenoid biosynthesis: 1, 1
- lactose degradation II: 1, 1
- Polyketide sugar unit biosynthesis: 1, 1
- Biosynthesis of ansamycins: 1, 1
- Phosphonate and phosphinate metabolism: 1, 1
- iron reduction and absorption: 1, 0
- L-leucine degradation I: 1, 0
- L-lysine biosynthesis I: 1, 0
- superpathway of phospholipid biosynthesis I (bacteria): 1, 0
- nitrite-dependent anaerobic methane oxidation: 1, 0
- assimilatory sulfate reduction II: 1, 0

Biomass reaction Biomass Reaction: 0.4 Protein biosynthesis + 0.15 RNA transcription + 0.05 DNA replication + 0.05 Lipid + 0.2 Cofactor Pool + 20 H2O + 20 ATP => Biomass + 20 ADP + 20 Phosphate